methylaspartate cycle in an organism or community that the file does not name
Subsystem of filtered-Reactions.tbl (DriesClose/Validation-PaRMMoSaHN), a genome-scale metabolic model of an organism or community that the file does not name. It holds 22 reactions and 6 genes.

- H2O + Acetyl-CoA + Oxaloacetate -> H+ + CoA + Citrate in the cytosol. acetyl-CoA:oxaloacetate C-acetyltransferase (thioester-hydrolysing) (EC 2.3.3.3, 2.3.3.16, 2.3.3.1, 4.1.3.7), encoded by KDHFCO_06730 or KDHFCO_06735.
- Citrate <-> Isocitrate in the cytosol. citrate hydroxymutase (EC 4.2.1.3, 4.2.1.4), encoded by KDHFCO_03380.
- NADP + Isocitrate -> CO2 + 2-Oxoglutarate + NADPH in the cytosol. Isocitrate:NADP+ oxidoreductase (decarboxylating) (EC 1.1.1.42), encoded by KDHFCO_03385.
- NADP + Isocitrate <-> H+ + NADPH + Oxalosuccinate in the cytosol. Isocitrate:NADP+ oxidoreductase (decarboxylating) (EC 1.1.1.42), encoded by KDHFCO_03385.
- H+ + Oxalosuccinate -> CO2 + 2-Oxoglutarate in the cytosol. oxalosuccinate carboxy-lyase (2-oxoglutarate-forming) (EC 1.1.1.42), encoded by KDHFCO_03385.
- NADP + D-threo-Isocitric acid <-> H+ + NADPH + Oxalosuccinate in the cytosol. Isocitrate:NADP+ oxidoreductase (EC 1.1.1.42), encoded by KDHFCO_03385.
- NADP + D-erythro-Isocitric acid <-> H+ + NADPH + Oxalosuccinate in the cytosol. Isocitrate:NADP+ oxidoreductase (EC 1.1.1.42), encoded by KDHFCO_03385.
- Isocitrate <-> H2O + cis-Aconitate in the cytosol. isocitrate hydro-lyase (cis-aconitate-forming) (EC 4.2.1.3, 4.2.1.4), encoded by KDHFCO_03380.
- Citrate <-> H2O + cis-Aconitate in the cytosol. citrate hydro-lyase (cis-aconitate-forming) (EC 4.2.1.3, 4.2.1.4), encoded by KDHFCO_03380.
- D-threo-Isocitric acid <-> H2O + cis-Aconitate in the cytosol. isocitrate hydro-lyase (cis-aconitate-forming) (EC 4.2.1.3, 4.2.1.4), encoded by KDHFCO_03380.
- D-erythro-Isocitric acid <-> H2O + cis-Aconitate in the cytosol. isocitrate hydro-lyase (cis-aconitate-forming) (EC 4.2.1.3, 4.2.1.4), encoded by KDHFCO_03380.
- Citrate <-> D-threo-Isocitric acid in the cytosol. citrate hydroxymutase (EC 4.2.1.3, 4.2.1.4), encoded by KDHFCO_03380.
- NADP + D-threo-Isocitric acid -> CO2 + 2-Oxoglutarate + NADPH in the cytosol. Isocitrate:NADP+ oxidoreductase (decarboxylating) (EC 1.1.1.42), encoded by KDHFCO_03385.
- Citrate <-> D-erythro-Isocitric acid in the cytosol. citrate hydroxymutase (EC 4.2.1.3, 4.2.1.4), encoded by KDHFCO_03380.
- NADP + D-erythro-Isocitric acid -> CO2 + 2-Oxoglutarate + NADPH in the cytosol. Isocitrate:NADP+ oxidoreductase (decarboxylating) (EC 1.1.1.42), encoded by KDHFCO_03385.
- L-Malate <-> H2O + Fumarate in the cytosol. (S)-malate hydro-lyase (fumarate-forming) (EC 4.2.1.2), no gene assigned.
- Fumarate + Menaquinol 8 -> Succinate + Menaquinone 8 in the cytosol. fumarate reductase (EC 1.3.5.1), encoded by KDHFCO_02040 and KDHFCO_07510.
- Succinate + Ubiquinone-8 -> Fumarate + Ubiquinol-8 in the cytosol. fumarate reductase complex (i.e. FRD, involved in anaerobic respiration, repressed in aerobic respiration) (EC 1.3.5.1), no gene assigned.
- Fumarate + 2-Demethylmenaquinol 8 -> Succinate + 2-Demethylmenaquinone 8 in the cytosol. fumarate reductase (EC 1.3.5.1), encoded by KDHFCO_02040 and KDHFCO_07510.
- Succinate + Ubiquinone-6 -> Fumarate + Ubiquinol-6 in the cytosol. Succinic dehydrogenase (EC 1.3.5.1), no gene assigned.
- Fumarate [cytosol] + mql7 [extracellular space] <-> Succinate [cytosol] + Menaquinone 7 [extracellular space]. succinate dehydrogenase (menaquinol 7:0 proton) (EC 1.3.5.1), encoded by KDHFCO_02040 and KDHFCO_07510.
- Fumarate [cytosol] + methymenaquinol 7 [extracellular space] -> Succinate [cytosol] + methylmenaquinone 7 [extracellular space]. succinate dehydrogenase (methylmenaquinol 7: 0proton) (EC 1.3.5.1), encoded by KDHFCO_02040 and KDHFCO_07510.